Pathway: Oxidative phosphorylation - Clostridium sp. MF28
KEGG pathway clom00190
Organism: Clostridium sp. MF28 (Prokaryotes > Bacteria > Clostridia > Clostridium)
Genes are placed on KEGG's reference pathway by orthology. The organism may not use every step.
Only part of this genome's gene assignments is listed here.
Class: Metabolism > Energy metabolism

## Reactions
* Ubiquinone + NADH + H+ => Ubiquinol + NAD+. Ubiquinone + NADH + H+ + 4 H+ <=> Ubiquinol + NAD+ + 4 H+ (R11945, EC 7.1.1.2). Catalysed by NADH-quinone oxidoreductase subunit D: AXY43_02975; NADH-quinone oxidoreductase subunit F: AXY43_08705; NADH-quinone oxidoreductase subunit H: AXY43_02970.
